Lactobacillus delbrueckii subsp. delbrueckii strain NBRC 3202 (Tjmoutinho/Lactobacillus): Benzoate degradation
Organism: Lactobacillus delbrueckii subsp. delbrueckii
3 reactions and 2 genes.
The model file names no subsystems; reactions are grouped by the subsystem or pathway that their identifiers have in BiGG, VMH, KEGG or MetaCyc, so a group may be only a fragment of its pathway.

1. 4-Carboxymuconolactone carboxy-lyase, EC 4.1.1.44
   H+ + 4-Carboxymuconolactone => CO2 + 3-oxoadipate-enol-lactone  (cytosol)
   Genes: 83684_._12_._peg_._126

2. 4-oxalocrotonate tautomerase, EC 5.3.2.-, 5.3.2.6
   2-Hydroxymuconate => 4-Oxalocrotonate  (cytosol)
   Genes: 83684_._12_._peg_._1431

3. 4-hydroxybenzoate,NADPH:oxygen oxidoreductase (1-hydroxylating, decarboxylating), EC 1.14.13.64
   H2O + NADP + CO2 + Quinol => NADPH + O2 + 2 H+ + 4-Hydroxybenzoate  (cytosol)